Reactions with no subsystem in Clostridium ljungdahlii DSM 13528 (part 1 of 2)
Subsystem of Clostridium ljungdahlii DSM 13528_GCF_000143685.1.seed (wupeng1998/PEAR), a genome-scale metabolic model of Clostridium ljungdahlii DSM 13528. It holds 227 reactions and 213 genes.

1. palmitoyl-lipoteichoic acid synthesis (n=24), linked, glucose substituted (rxn10298_c0), EC 2.4.1.52
   24 UDP-glucose + Palmitoyllipoteichoic acid (n=24), linked, unsubstituted <-> 24 UDP + Palmitoyllipoteichoic acid (n=24), linked, glucose substituted  (cytosol)
   Genes: WP_013240033.1

2. (S,S)-Butane-2,3-diol:NAD+ oxidoreductase (rxn02632_c0)
   NAD + (S,S)-2,3-Butanediol <-> NADH + H+ + (S)-Acetoin  (cytosol)
   Genes: WP_013239232.1 or WP_013238970.1

3. aminopeptidase (rxn12637_c0), EC 3.4.13.18
   H2O + gly-asp-L <-> Glycine + L-Aspartate  (cytosol)
   Genes: WP_013237765.1 or WP_013239602.1 or WP_013239315.1 or WP_013239315.1 or WP_013240202.1

4. Gly-Phe aminopeptidase (rxn12846_c0), EC 3.4.11.2
   H2O + Gly-Phe <-> Glycine + L-Phenylalanine  (cytosol)
   Genes: WP_013237765.1 or WP_013239602.1 or WP_013239315.1 or WP_013239315.1 or WP_013240202.1

5. aminopeptidase (rxn12641_c0), EC 3.4.13.18
   H2O + L-alanylglycine <-> Glycine + L-Alanine  (cytosol)
   Genes: WP_013237765.1 or WP_013239602.1 or WP_013239315.1 or WP_013239315.1 or WP_013240202.1

6. Gly-Try aminopeptidase (rxn12847_c0), EC 3.4.11.2
   H2O + Gly-Tyr <-> Glycine + L-Tyrosine  (cytosol)
   Genes: WP_013237765.1 or WP_013239602.1 or WP_013239315.1 or WP_013239315.1 or WP_013240202.1

7. aminopeptidase (rxn12646_c0), EC 3.4.13.18
   H2O + Gly-Gln <-> Glycine + L-Glutamine  (cytosol)
   Genes: WP_013237765.1 or WP_013239602.1 or WP_013239315.1 or WP_013239315.1 or WP_013240202.1

8. Gly-Cys aminopeptidase (rxn12844_c0), EC 3.4.11.2
   H2O + Gly-Cys <-> Glycine + L-Cysteine  (cytosol)
   Genes: WP_013237765.1 or WP_013239602.1 or WP_013239315.1 or WP_013239315.1 or WP_013240202.1

9. methionyl aminopeptidase (rxn12634_c0)
   H2O + gly-glu-L <-> L-Glutamate + Glycine  (cytosol)
   Genes: WP_013237765.1 or WP_013239602.1 or WP_013239315.1 or WP_013239315.1 or WP_013240202.1

10. 10-Formyltetrahydrofolate:L-glutamate ligase (ADP-forming) (rxn01210_c0), EC 6.3.2.12, 6.3.2.17
   ATP + L-Glutamate + 10-Formyltetrahydrofolate -> ADP + Phosphate + H+ + 10-Formyl-THF-L-glutamate  (cytosol)
   Genes: WP_013240092.1 and WP_013240092.1

11. methionyl aminopeptidase (rxn12640_c0)
   H2O + ala-L-glu-L <-> L-Glutamate + L-Alanine  (cytosol)
   Genes: WP_013237765.1 or WP_013239602.1 or WP_013239315.1 or WP_013239315.1 or WP_013240202.1

12. gamma-glutamyltranspeptidase family protein (rxn02792_c0), EC 2.3.2.2
   L-Glutamate + H+ + L-3-Cyanoalanine -> H2O + CO2 + gamma-Glutamyl-3-aminopropiononitrile  (cytosol)
   Genes: WP_013238557.1

13. Protein synthesis (B. subtilis) (rxn05296_c0)
   0.493258 L-Glutamate + 0.773571 Glycine + 0.505647 L-Alanine + 0.611733 L-Lysine + 0.280313 L-Aspartate + 0.365491 L-Arginine + 0.493258 L-Glutamine + 0.409629 L-Serine + 0.214494 L-Methionine + 0.102988 L-Tryptophan + 0.332968 L-Phenylalanine + 0.209848 L-Tyrosine + 0.107634 L-Cysteine + 0.656645 L-Leucine + 0.154869 L-Histidine + 0.304318 L-Proline + 0.280313 L-Asparagine + 0.581533 L-Valine + 0.353101 L-Threonine + 0.511068 L-Isoleucine <-> Protein + 7.74268 H2O  (cytosol)
   Genes: WP_013240697.1 or WP_013240732.1 or WP_013240703.1 or (WP_013239995.1 and WP_013240725.1 and WP_013240840.1 and (WP_013240711.1 or WP_013238737.1) and WP_013240701.1 and WP_013240689.1 and WP_013237408.1 and WP_023162486.1 and WP_013240676.1 and WP_013237967.1 and WP_007061146.1 and WP_013240679.1 and WP_013240072.1 and WP_013240075.1 and WP_013240669.1 and WP_013240659.1 and WP_013239994.1 and WP_013240685.1 and WP_013237945.1 and WP_013240073.1 and WP_013240688.1 and WP_011988802.1 and WP_013240301.1 and WP_013240660.1 and WP_013240692.1 and WP_013240093.1 and (WP_013240058.1 or WP_013240424.1) and WP_013238820.1 and WP_013240682.1 and WP_013240300.1 and WP_013240860.1 and WP_013240836.1 and WP_013240432.1 and WP_013240690.1 and WP_013240302.1 and WP_013240680.1 and WP_013236879.1 and WP_013240673.1 and WP_013237958.1 and WP_013240691.1 and WP_013236960.1 and WP_013240706.1 and WP_013237880.1 and WP_013240686.1 and WP_013237922.1 and WP_013237456.1 and WP_013240683.1 and WP_013237954.1 and WP_013240702.1 and WP_013240677.1 and (WP_013237344.1 or WP_013240774.1) and WP_013240678.1 and WP_013240842.1 and WP_007062395.1 and WP_013240695.1 and WP_013240069.1 and WP_013237985.1 and WP_013240675.1 and WP_013240665.1 and WP_013240667.1 and WP_013238004.1 and WP_013236913.1 and WP_013237932.1 and WP_013240696.1 and WP_013240070.1 and WP_013240668.1 and WP_013240687.1 and WP_013236727.1 and WP_013240684.1 and WP_013237406.1 and WP_013240681.1) or WP_013240700.1

14. GramPositiveBiomass (bio1)
   0.026 DNA + 0.5284 Protein + 0.0655 mRNA + 0.00719123 CoA + 0.00719123 ACP + 0.00719123 NAD + 0.00719123 NADP + 0.00719123 K+ + 0.00719123 Mg + 0.00719123 fe3 + 0.00719123 Ca2+ + 0.00719123 Cl- + 0.00719123 Co2+ + 0.00719123 Cu2+ + 0.00719123 FAD + 0.00719123 Fe2+ + 0.00719123 Mn2+ + 0.00719123 Sulfate + 0.00719123 Zn2+ + 0.00719123 Pyridoxal phosphate + 0.00719123 Riboflavin + 0.00719123 S-Adenosyl-L-methionine + 0.00719123 10-Formyltetrahydrofolate + 0.00719123 Tetrahydrofolate + 0.00719123 5-Methyltetrahydrofolate + 0.00719123 GSH + 0.00719123 Heme + 0.00719123 Siroheme + 0.00719123 Spermidine + 0.00719123 Putrescine + 0.00719123 TPP + 0.00719123 Ubiquinone-8 + 0.00719123 2-Demethylmenaquinone 8 + 0.00719123 Menaquinone 8 + 0.00719123 Calomide + 0.00719123 BIOT + 0.00719123 UDP-N-acetylglucosamine + 0.00719123 FMN + 0.0250821 Stearoylcardiolipin (B. subtilis) + 0.0250821 Phosphatidylglycerol dioctadecanoyl + 0.0250821 phosphatidylethanolamine dioctadecanoyl + 0.00309376 Stearoyllipoteichoic acid (n=24), linked, unsubstituted + 0.00309376 Stearoyllipoteichoic acid (n=24), linked, glucose substituted + 0.00309376 Stearoyllipoteichoic acid (n=24), linked, N-acetyl-D-glucosamine + 0.00309376 Stearoyllipoteichoic acid (n=24), linked, D-alanine substituted + 0.00309376 glycerol teichoic acid (n=45), linked, unsubstituted + 0.00309376 glycerol teichoic acid (n=45), linked, D-ala substituted + 0.00309376 glycerol teichoic acid (n=45), linked, glucose substituted + 0.00309376 tcam + 0.00309376 Bactoprenyl diphosphate + 0.00309376 Peptidoglycan polymer (n subunits) + 41.257 ATP + 41.257 H+ -> 0.00719123 apo-ACP + 41.2498 Phosphate + 0.00719123 Dimethylbenzimidazole + 0.00719123 Cobinamide + 0.012375 Peptidoglycan polymer (n-1 subunits) + 41.257 H2O + 41.257 ADP + Biomass  (cytosol)

15. Peptidoglycan subunit synthesis (rxn10199_c0)
   Undecaprenyl-diphospho-N-acetylmuramoyl--N-acetylglucosamine-L-ala-D-glu-meso-2-6-diaminopimeloyl-D-ala-D-ala + Peptidoglycan polymer (n-1 subunits) <-> Bactoprenyl diphosphate + Peptidoglycan polymer (n subunits)  (cytosol)
   Genes: WP_013238254.1 or WP_013238252.1 or WP_013240022.1

16. O16 antigen polymerase (periplasm) (rxn09023_c0)
   (O16 antigen)x2 undecaprenyl diphosphate + O16 antigen undecaprenyl diphosphate <-> Bactoprenyl diphosphate + (O16 antigen)x3 undecaprenyl diphosphate  (cytosol)
   Genes: WP_013240042.1

17. O16 antigen polymerase (periplasm) (rxn09022_c0)
   2 O16 antigen undecaprenyl diphosphate <-> Bactoprenyl diphosphate + (O16 antigen)x2 undecaprenyl diphosphate  (cytosol)
   Genes: WP_013240042.1

18. Teichoic acid (glucose substituted) export (rxn10195_c0), EC 3.6.3.40
   Prenol-45n teichoic acid-glucose substituted + Peptidoglycan polymer (n-1 subunits) -> H+ + Undecaprenylphosphate + glycerol teichoic acid (n=45), linked, glucose substituted  (cytosol)

19. Teichoic acid (unsubstituted) export (rxn10194_c0), EC 3.6.3.40
   Prenol-45n teichoic acid + Peptidoglycan polymer (n-1 subunits) -> H+ + Undecaprenylphosphate + glycerol teichoic acid (n=45), linked, unsubstituted  (cytosol)

20. Teichoic acid (D-alanine substituted) export (rxn10196_c0), EC 3.6.3.40
   Prenol-45n teichoic acid-alanine substituted + Peptidoglycan polymer (n-1 subunits) -> H+ + Undecaprenylphosphate + glycerol teichoic acid (n=45), linked, D-ala substituted  (cytosol)

21. methionyl aminopeptidase (rxn12644_c0)
   H2O + ala-L-Thr-L <-> L-Alanine + L-Threonine  (cytosol)
   Genes: WP_013237765.1 or WP_013239602.1 or WP_013239315.1 or WP_013239315.1 or WP_013240202.1

22. aminopeptidase (rxn12639_c0), EC 3.4.13.18
   H2O + Ala-Gln <-> L-Alanine + L-Glutamine  (cytosol)
   Genes: WP_013237765.1 or WP_013239602.1 or WP_013239315.1 or WP_013239315.1 or WP_013240202.1

23. aminopeptidase (rxn12633_c0), EC 3.4.13.18
   H2O + ala-L-asp-L <-> L-Alanine + L-Aspartate  (cytosol)
   Genes: WP_013237765.1 or WP_013239602.1 or WP_013239315.1 or WP_013239315.1 or WP_013240202.1

24. aminopeptidase (rxn12642_c0), EC 3.4.13.18
   H2O + Ala-His <-> L-Alanine + L-Histidine  (cytosol)
   Genes: WP_013237765.1 or WP_013239602.1 or WP_013239315.1 or WP_013239315.1 or WP_013240202.1

25. methionyl aminopeptidase (rxn12636_c0)
   H2O + H+ + met-L-ala-L <-> L-Alanine + L-Methionine  (cytosol)
   Genes: WP_013237765.1 or WP_013239602.1 or WP_013239315.1 or WP_013239315.1 or WP_013240202.1

26. aminopeptidase (rxn12635_c0), EC 3.4.13.18
   H2O + Gly-Met <-> Glycine + L-Methionine  (cytosol)
   Genes: WP_013237765.1 or WP_013239602.1 or WP_013239315.1 or WP_013239315.1 or WP_013240202.1

27. Gly-Leu aminopeptidase (rxn12845_c0), EC 3.4.11.2
   H2O + Gly-Leu <-> Glycine + L-Leucine  (cytosol)
   Genes: WP_013237765.1 or WP_013239602.1 or WP_013239315.1 or WP_013239315.1 or WP_013240202.1

28. methionyl aminopeptidase (rxn12645_c0)
   H2O + gly-asn-L <-> Glycine + L-Asparagine  (cytosol)
   Genes: WP_013237765.1 or WP_013239602.1 or WP_013239315.1 or WP_013239315.1 or WP_013240202.1

29. thiazole phosphate synthesis (rxn09310_c0)
   ATP + L-Tyrosine + L-Cysteine + 1-deoxy-D-xylulose5-phosphate -> H2O + CO2 + PPi + AMP + L-Alanine + 2 H+ + 4-Methyl-5--2-phosphoethyl-thiazole + 4-Hydroxy-benzylalcohol  (cytosol)

30. anteisopentadecanoyl-UDP-glucosyltransferase (monoglucosyl) (rxn10287_c0)
   UDP-glucose + 1,2-Dianteisopentadecanoyl-sn-glycerol <-> UDP + Monoglucosyl-1,2 dianteisopentadecanoylglycerol  (cytosol)
   Genes: WP_013236906.1

31. anteisopentadecanoyl-UDP-glucosyltransferase (diglucosyl) (rxn10278_c0)
   UDP-glucose + Monoglucosyl-1,2 dianteisopentadecanoylglycerol <-> UDP + Diglucosyl-1,2 dianteisopentadecanoylglycerol  (cytosol)
   Genes: WP_013236906.1

32. 1-tetradecanoyl-sn-glycerol 3-phosphate O-acyltransferase (n-C14:0) (rxn08084_c0), EC 2.3.1.51
   H+ + Myristoyl-ACP + 1-tetradecanoyl-sn-glycerol 3-phosphate -> ACP + 1,2-ditetradecanoyl-sn-glycerol 3-phosphate  (cytosol)
   Genes: WP_013237330.1 or WP_013240525.1

33. stearyl-ACP:[acyl-carrier-protein] transferase (rxn05459_c0), EC 2.3.1.3
   CoA + H+ + Octodecanoyl-ACP <-> strcoa + ACP  (cytosol)
   Genes: WP_013240798.1

34. stearoyl-1-acylglycerol-3-phosphate O-acyltransferase (rxn10213_c0), EC 2.3.1.51
   1-octadecanoyl-sn-glycerol 3-phosphate + H+ + strcoa -> CoA + 1,2-dioctadecanoyl-sn-glycerol 3-phosphate  (cytosol)

35. CDP-diacylglycerol synthetase (n-C18:0) (rxn08311_c0), EC 2.7.7.41
   CTP + 1,2-dioctadecanoyl-sn-glycerol 3-phosphate -> PPi + H+ + CDP-1,2-dioctadecanoylglycerol  (cytosol)
   Genes: WP_013237972.1

36. Phosphatidylserine syntase (n-C18:0) (rxn09210_c0), EC 2.7.8.8
   L-Serine + CDP-1,2-dioctadecanoylglycerol -> CMP + 2 H+ + phosphatidylserine dioctadecanoyl  (cytosol)
   Genes: WP_013236975.1

37. Phosphatidylserine decarboxylase (n-C18:0) (rxn09202_c0), EC 4.1.1.65
   2 H+ + phosphatidylserine dioctadecanoyl -> CO2 + phosphatidylethanolamine dioctadecanoyl  (cytosol)
   Genes: WP_013236776.1

38. Phosphatidylglycerol synthase (n-C18:0) (rxn09113_c0), EC 2.7.8.5
   Glycerol-3-phosphate + CDP-1,2-dioctadecanoylglycerol <-> CMP + Phosphatidylglycerophosphate dioctadecanoyl  (cytosol)
   Genes: WP_013237992.1

39. phosphatidylglycerol phosphate phosphatase (n-C18:0) (rxn09106_c0), EC 3.1.3.27
   H2O + Phosphatidylglycerophosphate dioctadecanoyl -> Phosphate + H+ + Phosphatidylglycerol dioctadecanoyl  (cytosol)

40. stearoyl-cardiolipin synthase (rxn10336_c0)
   2 Phosphatidylglycerol dioctadecanoyl -> Glycerol + Stearoylcardiolipin (B. subtilis)  (cytosol)

41. Phosphatidate phosphatase (n-C18:0) (rxn09067_c0), EC 3.1.3.4
   H2O + 1,2-dioctadecanoyl-sn-glycerol 3-phosphate -> Phosphate + H+ + 1,2-Diacyl-sn-glycerol dioctadecanoyl  (cytosol)

42. stearoyl-UDP-glucosyltransferase (monoglucosyl) (rxn10282_c0)
   UDP-glucose + 1,2-Diacyl-sn-glycerol dioctadecanoyl <-> UDP + Monoglucosyl-1,2 distearoylglycerol  (cytosol)
   Genes: WP_013236906.1

43. stearoyl-UDP-glucosyltransferase (diglucosyl) (rxn10273_c0)
   UDP-glucose + Monoglucosyl-1,2 distearoylglycerol <-> UDP + Diglucosyl-1,2 distearoylglycerol  (cytosol)
   Genes: WP_013236906.1

44. stearoyl-lipoteichoic acid synthesis (n=24), linked, unsubstituted (rxn10291_c0), EC 2.7.8.12
   24 CDPglycerol + Diglucosyl-1,2 distearoylglycerol -> 24 CMP + 24 H+ + Stearoyllipoteichoic acid (n=24), linked, unsubstituted  (cytosol)

45. stearoyl-lipoteichoic acid synthesis (n=24), linked, N-acetylglucosamine substituted (rxn10309_c0), EC 2.7.8.-
   24 UDP-N-acetylglucosamine + Stearoyllipoteichoic acid (n=24), linked, unsubstituted <-> 24 UDP + Stearoyllipoteichoic acid (n=24), linked, N-acetyl-D-glucosamine  (cytosol)
   Genes: WP_013236924.1

46. stearoyl-lipoteichoic acid synthesis (n=24), linked, glucose substituted (rxn10300_c0), EC 2.4.1.52
   24 UDP-glucose + Stearoyllipoteichoic acid (n=24), linked, unsubstituted <-> 24 UDP + Stearoyllipoteichoic acid (n=24), linked, glucose substituted  (cytosol)
   Genes: WP_013240033.1

47. stearoyl-lipoteichoic acid synthesis (n=24), unlinked, D-alanine substituted (rxn10318_c0)
   24 ATP + 24 D-Alanine + Stearoyllipoteichoic acid (n=24), linked, unsubstituted -> 24 PPi + 24 AMP + 48 H+ + Stearoyllipoteichoic acid (n=24), linked, D-alanine substituted  (cytosol)

48. diacylglycerol kinase (n-C18:0) (rxn08299_c0), EC 2.7.1.107
   ATP + 1,2-Diacyl-sn-glycerol dioctadecanoyl -> ADP + 1,2-dioctadecanoyl-sn-glycerol 3-phosphate  (cytosol)
   Genes: WP_013237474.1

49. acyl-[acyl-carrier-protein] synthetase  (n-C16:1) (rxn08017_c0), EC 6.2.1.20
   ATP + ACP + hexadecenoate -> PPi + AMP + 2 H+ + Hexadecenoyl-ACP  (cytosol)
   Genes: WP_013237947.1

50. laurate-[acyl-carrier-protein] ligase (rxn08020_c0), EC 6.2.1.20
   ATP + ddca + ACP -> PPi + AMP + H+ + Dodecanoyl-ACP  (cytosol)
   Genes: WP_013237947.1

51. glycerol-3-phosphate acyltransferase (C12:0) (rxn08546_c0), EC 2.3.1.15
   Glycerol-3-phosphate + Dodecanoyl-ACP -> ACP + 1-dodecanoyl-sn-glycerol 3-phosphate  (cytosol)
   Genes: WP_013237947.1

52. acyl-[acyl-carrier-protein] synthetase  (n-C14:1) (rxn08015_c0), EC 6.2.1.20
   ATP + ACP + tetradecenoate -> PPi + AMP + 2 H+ + Tetradecenoyl-ACP  (cytosol)
   Genes: WP_013237947.1

53. glycerol-3-phosphate acyltransferase (C14:1) (rxn08548_c0), EC 2.3.1.15
   2 H+ + Glycerol-3-phosphate + Tetradecenoyl-ACP -> ACP + 1-tetradec-7-enoyl-sn-glycerol 3-phosphate  (cytosol)
   Genes: WP_013237947.1

54. CDP-diacylglycerol synthetase (n-C14:0) (rxn08307_c0), EC 2.7.7.41
   CTP + 1,2-ditetradecanoyl-sn-glycerol 3-phosphate -> PPi + H+ + CDP-1,2-ditetradecanoylglycerol  (cytosol)
   Genes: WP_013237972.1

55. Phosphatidylserine syntase (n-C14:0) (rxn09206_c0), EC 2.7.8.8
   L-Serine + CDP-1,2-ditetradecanoylglycerol -> CMP + 2 H+ + phosphatidylserine ditetradecanoyl  (cytosol)
   Genes: WP_013236975.1

56. Phosphatidylserine decarboxylase (n-C14:0) (rxn09198_c0), EC 4.1.1.65
   2 H+ + phosphatidylserine ditetradecanoyl -> CO2 + phosphatidylethanolamine ditetradecanoyl  (cytosol)
   Genes: WP_013236776.1

57. Phosphatidylglycerol synthase (n-C14:0) (rxn09109_c0), EC 2.7.8.5
   Glycerol-3-phosphate + CDP-1,2-ditetradecanoylglycerol <-> CMP + Phosphatidylglycerophosphate ditetradecanoyl  (cytosol)
   Genes: WP_013237992.1

58. 12-methyl-3-hydroxy-tetra-decanoyl-ACP hydro-lyase (rxn05377_c0), EC 4.2.1.0
   12-methyl-3-hydroxy-tetra-decanoyl-ACP <-> H2O + 12-methyl-trans-tetra-dec-2-enoyl-ACP  (cytosol)
   Genes: WP_013240784.1

59. diacylglycerol kinase (n-C14:1) (rxn08296_c0), EC 2.7.1.107
   ATP + 1,2-Diacyl-sn-glycerol ditetradec-7-enoyl -> ADP + 1,2-ditetradec-7-enoyl-sn-glycerol 3-phosphate  (cytosol)
   Genes: WP_013237474.1

60. CDP-diacylglycerol synthetase (n-C14:1) (rxn08308_c0), EC 2.7.7.41
   CTP + 1,2-ditetradec-7-enoyl-sn-glycerol 3-phosphate -> PPi + H+ + CDP-1,2-ditetradec-7-enoylglycerol  (cytosol)
   Genes: WP_013237972.1

61. Phosphatidylglycerol synthase (n-C14:1) (rxn09110_c0), EC 2.7.8.5
   Glycerol-3-phosphate + CDP-1,2-ditetradec-7-enoylglycerol <-> CMP + Phosphatidylglycerophosphate ditetradec-7-enoyl  (cytosol)
   Genes: WP_013237992.1

62. Phosphatidylserine syntase (n-C14:1) (rxn09207_c0), EC 2.7.8.8
   L-Serine + CDP-1,2-ditetradec-7-enoylglycerol -> CMP + 2 H+ + phosphatidylserine ditetradec-7-enoyl  (cytosol)
   Genes: WP_013236975.1

63. Phosphatidylserine decarboxylase (n-C14:1) (rxn09199_c0), EC 4.1.1.65
   2 H+ + phosphatidylserine ditetradec-7-enoyl -> CO2 + phosphatidylethanolamine ditetradec-7-enoyl  (cytosol)
   Genes: WP_013236776.1

64. anteisoheptadecanoyl-Diacylglycerol kinase (rxn10254_c0), EC 2.7.1.107
   ATP + 1,2-Dianteisoheptadecanoyl-sn-glycerol <-> ADP + 1,2-dianteisoheptadecanoyl-sn-glycerol 3-phosphate  (cytosol)
   Genes: WP_013237474.1

65. anteisoheptadecanoyl-phosphatidate cytidylyltransferase (rxn10221_c0), EC 2.7.7.41
   CTP + 1,2-dianteisoheptadecanoyl-sn-glycerol 3-phosphate -> PPi + H+ + CDP-1,2-dianteisoheptadecanoylglycerol  (cytosol)
   Genes: WP_013237972.1

66. anteisoheptadecanoyl-CDPdiacylglycerol-serine O-phosphatidyltransferase (rxn10227_c0), EC 2.7.8.8
   L-Serine + CDP-1,2-dianteisoheptadecanoylglycerol -> CMP + 2 H+ + Dianteisoheptadecanoylphosphatidylserine  (cytosol)
   Genes: WP_013236975.1

67. anteisoheptadecanoyl-phosphatidylserine decarboxylase (rxn10233_c0), EC 4.1.1.65
   2 H+ + Dianteisoheptadecanoylphosphatidylserine -> CO2 + Dianteisoheptadecanoylphosphatidylethanolamine  (cytosol)
   Genes: WP_013236776.1

68. anteisoheptadecanoyl-CDPdiacylglycerol:sn-glycerol-3-phosphate 3-phosphatidyltransferase (rxn10260_c0), EC 2.7.8.5
   Glycerol-3-phosphate + CDP-1,2-dianteisoheptadecanoylglycerol <-> CMP + Dianteisoheptadecanoylphosphatidylglycerophosphate  (cytosol)
   Genes: WP_013237992.1

69. O3-acetyl-L-serine:thiosulfate 2-amino-2-carboxyethyltransferase (reducing, L-cysteine-forming) (rxn05733_c0), EC 2.5.1.47, 2.5.1.49
   H2S2O3 + O-Acetyl-L-serine + trdrd -> Acetate + H+ + Sulfite + L-Cysteine + trdox  (cytosol)
   Genes: WP_013240528.1 or WP_013237492.1

70. citrate oxaloacetate-lyase (forming acetate from the pro-S carboxymethyl group of citrate) (rxn00265_c0), EC 4.1.3.6
   Citrate <-> Acetate + Oxaloacetate  (cytosol)
   Genes: WP_013240647.1 or WP_013239182.1 or WP_013239181.1 or WP_013239686.1 or WP_013240646.1 or WP_013239685.1 or WP_013240645.1 or WP_013239180.1

71. Glycerophosphodiester phosphodiesterase (Glycerophosphoglycerol) (rxn08669_c0), EC 3.1.4.46
   H2O + Glycerophosphoglycerol -> H+ + Glycerol-3-phosphate + Glycerol  (cytosol)
   Genes: WP_029170036.1

72. isopentadecanoyl-CDPdiacylglycerol:sn-glycerol-3-phosphate 3-phosphatidyltransferase (rxn10262_c0), EC 2.7.8.5
   Glycerol-3-phosphate + CDP-1,2-diisopentadecanoylglycerol <-> CMP + Diisopentadecanoylphosphatidylglycerophosphate  (cytosol)
   Genes: WP_013237992.1

73. anteisopentadecanoyl-CDPdiacylglycerol:sn-glycerol-3-phosphate 3-phosphatidyltransferase (rxn10263_c0), EC 2.7.8.5
   Glycerol-3-phosphate + CDP-1,2-dianteisopentadecanoylglycerol <-> CMP + Dianteisopentadecanoylphosphatidylglycerophosphate  (cytosol)
   Genes: WP_013237992.1

74. Phosphatidylglycerol synthase (n-C16:0) (rxn09111_c0), EC 2.7.8.5
   Glycerol-3-phosphate + CDP-1,2-dihexadecanoylglycerol <-> CMP + Phosphatidylglycerophosphate dihexadecanoyl  (cytosol)
   Genes: WP_013237992.1

75. Phosphatidylglycerol synthase (n-C18:1) (rxn09114_c0), EC 2.7.8.5
   Glycerol-3-phosphate + CDP-1,2-dioctadec-11-enoylglycerol <-> CMP + Phosphatidylglycerophosphate dioctadec-11-enoyl  (cytosol)
   Genes: WP_013237992.1

76. isohexadecanoyl-CDPdiacylglycerol:sn-glycerol-3-phosphate 3-phosphatidyltransferase (rxn10264_c0), EC 2.7.8.5
   Glycerol-3-phosphate + CDP-1,2-diisohexadecanoylglycerol <-> CMP + Diisohexadecanoylphosphatidylglycerophosphate  (cytosol)
   Genes: WP_013237992.1

77. Glycerophosphodiester phosphodiesterase (Glycerophosphoserine) (rxn08668_c0), EC 3.1.4.46
   H2O + Glycerophosphoserine <-> L-Serine + H+ + Glycerol-3-phosphate  (cytosol)
   Genes: WP_029170036.1

78. isohexadecanoyl-CDPdiacylglycerol-serine O-phosphatidyltransferase (rxn10231_c0), EC 2.7.8.8
   L-Serine + CDP-1,2-diisohexadecanoylglycerol -> CMP + 2 H+ + Diisohexadecanoylphosphatidylserine  (cytosol)
   Genes: WP_013236975.1

79. isohexadecanoyl-phosphatidylserine decarboxylase (rxn10237_c0), EC 4.1.1.65
   2 H+ + Diisohexadecanoylphosphatidylserine -> CO2 + Diisohexadecanoylphosphatidylethanolamine  (cytosol)
   Genes: WP_013236776.1

80. isotetradecanoyl-CDPdiacylglycerol-serine O-phosphatidyltransferase (rxn10228_c0), EC 2.7.8.8
   L-Serine + CDP-1,2-diisotetradecanoylglycerol -> CMP + 2 H+ + Diisotetradecanoylphosphatidylserine  (cytosol)
   Genes: WP_013236975.1

81. isotetradecanoyl-phosphatidylserine decarboxylase (rxn10234_c0), EC 4.1.1.65
   2 H+ + Diisotetradecanoylphosphatidylserine -> CO2 + Diisotetradecanoylphosphatidylethanolamine  (cytosol)
   Genes: WP_013236776.1

82. L-Serine hydro-lyase (adding homocysteine) (rxn00953_c0), EC 4.2.1.22
   L-Serine + Homocysteine <-> H2O + Cystathionine  (cytosol)
   Genes: WP_013239085.1

83. Phosphatidylserine syntase (n-C16:1) (rxn09209_c0), EC 2.7.8.8
   L-Serine + CDP-1,2-dihexadec-9-enoylglycerol -> CMP + 2 H+ + phosphatidylserine dihexadec-9-enoyl  (cytosol)
   Genes: WP_013236975.1

84. Phosphatidylserine decarboxylase (n-C16:1) (rxn09201_c0), EC 4.1.1.65
   2 H+ + phosphatidylserine dihexadec-9-enoyl -> CO2 + phosphatidylethanolamine dihexadec-9enoyl  (cytosol)
   Genes: WP_013236776.1

85. anteisopentadecanoyl-CDPdiacylglycerol-serine O-phosphatidyltransferase (rxn10230_c0), EC 2.7.8.8
   L-Serine + CDP-1,2-dianteisopentadecanoylglycerol -> CMP + 2 H+ + Dianteisopentadecanoylphosphatidylserine  (cytosol)
   Genes: WP_013236975.1

86. anteisopentadecanoyl-phosphatidylserine decarboxylase (rxn10236_c0), EC 4.1.1.65
   2 H+ + Dianteisopentadecanoylphosphatidylserine -> CO2 + Dianteisopentadecanoylphosphatidylethanolamine  (cytosol)
   Genes: WP_013236776.1

87. Phosphatidylserine syntase (n-C12:0) (rxn09205_c0), EC 2.7.8.8
   L-Serine + CDP-1,2-didodecanoylglycerol -> CMP + 2 H+ + phosphatidylserine didodecanoyl  (cytosol)
   Genes: WP_013236975.1

88. Phosphatidylserine decarboxylase (n-C12:0) (rxn09197_c0), EC 4.1.1.65
   2 H+ + phosphatidylserine didodecanoyl -> CO2 + phosphatidylethanolamine didodecanoyl  (cytosol)
   Genes: WP_013236776.1

89. isopentadecanoyl-CDPdiacylglycerol-serine O-phosphatidyltransferase (rxn10229_c0), EC 2.7.8.8
   L-Serine + CDP-1,2-diisopentadecanoylglycerol -> CMP + 2 H+ + Diisopentadecanoylphosphatidylserine  (cytosol)
   Genes: WP_013236975.1

90. isopentadecanoyl-phosphatidylserine decarboxylase (rxn10235_c0), EC 4.1.1.65
   2 H+ + Diisopentadecanoylphosphatidylserine -> CO2 + Diisopentadecanoylphosphatidylethanolamine  (cytosol)
   Genes: WP_013236776.1

91. isoheptadecanoyl-CDPdiacylglycerol-serine O-phosphatidyltransferase (rxn10226_c0), EC 2.7.8.8
   L-Serine + CDP-1,2-diisoheptadecanoylglycerol -> CMP + 2 H+ + Diisoheptadecanoylphosphatidylserine  (cytosol)
   Genes: WP_013236975.1

92. isoheptadecanoyl-phosphatidylserine decarboxylase (rxn10232_c0), EC 4.1.1.65
   2 H+ + Diisoheptadecanoylphosphatidylserine -> CO2 + Diisoheptadecanoylphosphatidylethanolamine  (cytosol)
   Genes: WP_013236776.1

93. Phosphatidylserine syntase (n-C18:1) (rxn09211_c0), EC 2.7.8.8
   L-Serine + CDP-1,2-dioctadec-11-enoylglycerol -> CMP + 2 H+ + phosphatidylserine dioctadec-11-enoyl  (cytosol)
   Genes: WP_013236975.1

94. Phosphatidylserine decarboxylase (n-C18:1) (rxn09203_c0), EC 4.1.1.65
   2 H+ + phosphatidylserine dioctadec-11-enoyl -> CO2 + phosphatidylethanolamine dioctadec-11-enoyl  (cytosol)
   Genes: WP_013236776.1

95. Phosphatidylserine syntase (n-C16:0) (rxn09208_c0), EC 2.7.8.8
   L-Serine + CDP-1,2-dihexadecanoylglycerol -> CMP + 2 H+ + phosphatidylserine dihexadecanoyl  (cytosol)
   Genes: WP_013236975.1

96. Phosphatidylserine decarboxylase (n-C16:0) (rxn09200_c0), EC 4.1.1.65
   2 H+ + phosphatidylserine dihexadecanoyl -> CO2 + phosphatidylethanolamine dihexadecanoyl  (cytosol)
   Genes: WP_013236776.1

97. isoheptadecanoyl-CDPdiacylglycerol:sn-glycerol-3-phosphate 3-phosphatidyltransferase (rxn10259_c0), EC 2.7.8.5
   Glycerol-3-phosphate + CDP-1,2-diisoheptadecanoylglycerol <-> CMP + Diisoheptadecanoylphosphatidylglycerophosphate  (cytosol)
   Genes: WP_013237992.1

98. glycerol-3-phosphate acyltransferase (C16:0) (rxn08549_c0), EC 2.3.1.15
   2 H+ + Glycerol-3-phosphate + Palmitoyl-ACP -> ACP + 1-hexadecanoyl-sn-glycerol 3-phosphate  (cytosol)
   Genes: WP_013237947.1

99. isotetradecanoyl-CDPdiacylglycerol:sn-glycerol-3-phosphate 3-phosphatidyltransferase (rxn10261_c0), EC 2.7.8.5
   Glycerol-3-phosphate + CDP-1,2-diisotetradecanoylglycerol <-> CMP + Diisotetradecanoylphosphatidylglycerophosphate  (cytosol)
   Genes: WP_013237992.1

100. Phosphatidylglycerol synthase (n-C12:0) (rxn09108_c0), EC 2.7.8.5
   Glycerol-3-phosphate + CDP-1,2-didodecanoylglycerol <-> CMP + Phosphatidylglycerophosphate didodecanoyl  (cytosol)
   Genes: WP_013237992.1

101. Phosphatidylglycerol synthase (n-C16:1) (rxn09112_c0), EC 2.7.8.5
   Glycerol-3-phosphate + CDP-1,2-dihexadec-9-enoylglycerol <-> CMP + Phosphatidylglycerophosphate dihexadec-9-enoyl  (cytosol)
   Genes: WP_013237992.1

102. 7-methyl-3-hydroxy-octanoyl-ACP hydro-lyase (rxn05390_c0), EC 4.2.1.0
   7-methyl-3-hydroxy-octanoyl-ACP <-> H2O + 7-methyl-trans-oct-2-enoyl-ACP  (cytosol)
   Genes: WP_013240784.1

103. anteisoheptadecanoyl-UDP-glucosyltransferase (monoglucosyl) (rxn10284_c0)
   UDP-glucose + 1,2-Dianteisoheptadecanoyl-sn-glycerol <-> UDP + Monoglucosyl-1,2 dianteisoheptadecanoylglycerol  (cytosol)
   Genes: WP_013236906.1

104. anteisoheptadecanoyl-UDP-glucosyltransferase (diglucosyl) (rxn10275_c0)
   UDP-glucose + Monoglucosyl-1,2 dianteisoheptadecanoylglycerol <-> UDP + Diglucosyl-1,2 dianteisoheptadecanoylglycerol  (cytosol)
   Genes: WP_013236906.1

105. NAD kinase (dTTP) (rxn10060_c0), EC 2.7.1.23
   NAD + TTP -> NADP + H+ + dTDP  (cytosol)
   Genes: WP_013237783.1

106. palmitoyl-lipoteichoic acid synthesis (n=24), linked, N-acetylglucosamine substituted (rxn10307_c0), EC 2.7.8.-
   24 UDP-N-acetylglucosamine + Palmitoyllipoteichoic acid (n=24), linked, unsubstituted <-> 24 UDP + Palmitoyllipoteichoic acid (n=24), linked, N-acetyl-D-glucosamine  (cytosol)
   Genes: WP_013236924.1